EMBL GEMs Streptomyces gilvigriseus MUSC 26: Galactose metabolism
Organism: Streptomyces gilvigriseus MUSC 26
4 reactions and 2 genes.
The model file names no subsystems; reactions are grouped by the subsystem or pathway that their identifiers have in BiGG, VMH, KEGG or MetaCyc, so a group may be only a fragment of its pathway.

1. Galactose 1 phosphate uridylyltransferase, EC 2.7.7.64
   Alpha-D-Galactose 1-phosphate + H+ + UTP <-> Diphosphate + UDPgalactose  (cytosol)
   Genes: WP_071655209.1

2. Raffinose galactohydrolase, EC 3.2.1.22
   H2O + Raffinose -> D-Galactose + Sucrose  (cytosol)
   Genes: WP_071658250.1

3. Beta-glucuronidase (tryptophanyl)
   H2O + Tryptophanyl-beta-D-glucuronide -> D-Glucuronate + H+ + L-Tryptophan  (cytosol)

4. Glucuronosyltransferase (tryptophanyl)
   L-Tryptophan + UDP-D-glucuronate <-> UDP + Tryptophanyl-beta-D-glucuronide  (cytosol)

Genes: WP_071655209.1, WP_071658250.1